AGORA2 Escherichia coli KTE79: Propanoate metabolism
Organism: Escherichia coli KTE79
18 reactions and 38 genes.

1. S Propane 1 2 diol dehydratase (12PPDSDH), EC 4.2.1.28
   (S)-propane-1,2-diol → H2O + Propanal  (cytosol)
   Genes: (A1UU_RS02980 or WP_001256917.1) or (WP_001590273.1 or A1UU_RS02970) or (A1UU_RS02975 or WP_000405034.1)

2. 2-Hydroxybutyrate:NAD+ Oxidoreductase (2HBO), EC 1.1.1.27
   2-Hydroxybutyrate + NAD+ ⇌ 2-Oxobutanoate + H+ + NADH  (cytosol)
   Genes: A1UU_RS16860

3. 2-Oxobutanoate formate lyase (OBTFL), EC 2.3.1.54
   2-Oxobutanoate + CoA → Formate + Propanoyl-CoA  (cytosol)
   Genes: (A1UU_RS14980 or A1UU_RS08640 or A1UU_RS19245) or A1UU_RS19245

4. 2-Methylcitrate Synthase (MCITS), EC 2.3.3.5
   H2O + Oxaloacetate + Propanoyl-CoA → 2-methylcitrate(3-) + CoA + H+  (cytosol)
   Genes: (A1UU_RS10885 or WP_001285909.1) or A1UU_RS14705

5. 2-methylcitrate dehydratase (MCITD), EC 4.2.1.79
   2-methylcitrate(3-) → (Z)-but-2-ene-1,2,3-tricarboxylate + H2O  (cytosol)
   Genes: WP_001589780.1 or A1UU_RS10880

6. 2-methylisocitrate dehydratase (MICITD), EC 4.2.1.99
   (Z)-but-2-ene-1,2,3-tricarboxylate + H2O → (2S,3R)-3-hydroxybutane-1,2,3-tricarboxylate  (cytosol)

7. methylisocitrate lyase (MCITL2), EC 4.1.3.30
   (2S,3R)-3-hydroxybutane-1,2,3-tricarboxylate ⇌ Pyruvate + Succinate  (cytosol)
   Genes: A1UU_RS10890 or WP_000052173.1

8. Malonyl CoA pyruvate carboxytransferase (MALCOAPYRCT)
   Malonyl-CoA + Pyruvate ⇌ Acetyl-CoA + Oxaloacetate  (cytosol)
   Genes: A1UU_RS13530

9. S 2 Methyl 3 oxopropanoyl CoA pyruvate carboxyltransferase (PYRCT)
   (S)-methylmalonyl-CoA(5-) + Pyruvate ⇌ Oxaloacetate + Propanoyl-CoA  (cytosol)
   Genes: A1UU_RS13530

10. Propanoyl-CoA:acetyl-CoA C-acyltransferase (PPCOACAT)
   choloyl-CoA(4-) + Propanoyl-CoA ⇌ 3alpha,7alpha,12alpha-trihydroxy-24-oxo-5beta-cholestan-26-oyl-CoA(4-) + CoA  (cytosol)
   Genes: A1UU_RS10840 or A1UU_RS02745 or WP_001521961.1

11. Phosphate acetyltransferase (PTA2), EC 2.3.1.8
   phosphate + Propanoyl-CoA → CoA + Propanoyl phosphate  (cytosol)
   Genes: WP_000086733.1 or A1UU_RS01390

12. Propionate kinase (PPAKr), EC 2.7.2.1
   ADP + Propanoyl phosphate ⇌ ATP + Propionate  (cytosol)
   Genes: (A1UU_RS01395 or WP_000095707.1 or A1UU_RS19240) or A1UU_RS19240 or A1UU_RS19240

13. Acetate Coenzyme A Ligase (ADP-Forming) (ACCOAL), EC 6.2.1.13
   ATP + CoA + Propionate → ADP + phosphate + Propanoyl-CoA  (cytosol)
   Genes: (WP_001577534.1 or A1UU_RS14390) and (A1UU_RS10875 or WP_000010270.1)

14. Acetyl Coenzyme A Synthase (Propionate) (ACS2), EC 6.2.1.17
   ATP + CoA + Propionate → AMP + Propanoyl-CoA + Diphosphate  (cytosol)
   Genes: A1UU_RS10875 or WP_000010270.1

15. 3-Hydroxypropionate Dehydrogenase (3HPPD), EC 1.1.1.59
   3-hydroxypropionate + NAD+ ⇌ H+ + 3-oxopropanoate + NADH  (cytosol)
   Genes: A1UU_RS05070

16. 3-Oxopropanoate:NADP+ oxidoreductase (decarboxylating, CoA-acetylating) (MMSAD5)
   CoA + 3-oxopropanoate + NADP+ ⇌ H+ + Malonyl-CoA + NADPH  (cytosol)
   Genes: A1UU_RS17825 or WP_000799956.1 or WP_001289165.1

17. Acetoacetyl Coenzyme A:Acetate Coa-Transferase (AACOAT), EC 6.2.1.16
   Acetoacetate + ATP + CoA → Acetoacetyl-CoA + AMP + Diphosphate  (cytosol)
   Genes: unknown gene and (A1UU_RS03925 or WP_001295492.1)

18. Methylmalonyl-CoA mutase (MMM2r), EC 5.4.99.2
   Succinyl-CoA ⇌ (R)-methylmalonyl-CoA(5-)  (cytosol)
   Genes: WP_001578945.1 or A1UU_RS20545